One subsystem of SRR9222239.asm1 (Gibbons-Lab/2021_microbiome_course_data), a genome-scale metabolic model of an organism or community that the file does not name: 7 reactions and 1 gene.
The model file names no subsystems; reactions are grouped by the subsystem or pathway that their identifiers have in BiGG, VMH, KEGG or MetaCyc, so a group may be only a fragment of its pathway.

reaction | equation | compartment | EC | gene rule | PMID
Hydrolysis of galactomannan | Galactomannan(n=4 repeat units mannose, alpha-1,4 man) + 3 H2O → D-Galactose + 3 D-Mannose | cytosol | - | k141_114_26 | -
Hydrolysis of galactomannan | Galactomannan(n=6 repeat units mannose, alpha-1,4 man) + 5 H2O → 2 D-Galactose + 4 D-Mannose | cytosol | - | k141_114_26 | -
Hydrolysis of glucomannan | Glucomannan (n=4 repeat units, glc beta-1,4 man) + 3 H2O → D-Glucose + 3 D-Mannose | cytosol | - | k141_114_26 | -
Hydrolysis of glucomannan | Glucomannan (n=6 repeat units, glc beta-1,4 man) + 5 H2O → 2 D-Glucose + 4 D-Mannose | cytosol | - | k141_114_26 | -
Mannase | H2O + Mannotetraose → D-Mannose + Mannotriose (beta-1,4) | cytosol | - | k141_114_26 | -
Mannase | H2O + Mannotriose (beta-1,4) → D-Mannose + Mannobiose (beta-1,4) | cytosol | - | k141_114_26 | -
Mannase | H2O + Mannobiose (beta-1,4) → 2 D-Mannose | cytosol | - | k141_114_26 | -

Subsystem: Mannan Metabolism